Citrate cycle (TCA cycle) in Chlorobium tepidum (strain ATCC 49652 / DSM 12025 / TLS)
Subsystem of Path2Models BMID000000141427, a genome-scale metabolic model of Chlorobium tepidum (strain ATCC 49652 / DSM 12025 / TLS). It holds 26 reactions and 32 genes.
The model assigns no subsystems; reactions are grouped by the KEGG pathway of their KEGG reaction, so a group may be only a fragment of its pathway. Arrows are two-way because the pipeline did not curate directions.

reaction | equation | compartment | EC | gene rule | PMID
oxalosuccinate carboxy-lyase (2-oxoglutarate-forming) | H(+) + oxalatosuccinate(3-) <-> CO(2) + 2-oxoglutarate | intracellular | 1.1.1.41, 1.1.1.42, 4.1.1.- | CT0351 or MetaCyc_GHN0_369_MONOMER | -
2-oxoglutarate:ferredoxin oxidoreductase (decarboxylating) | 2 H(+) + CO(2) + 2 reduced ferredoxin + succinyl-CoA(5-) <-> CoA + 2 oxidized ferredoxin + 2-oxoglutarate | intracellular | 1.2.7.3 | CT0162 or CT0163 or CT1298 or CT1961 | -
Isocitrate:NAD+ oxidoreductase (decarboxylating) | NAD(+) + isocitrate(3-) <-> NADH(2-) + CO(2) + 2-oxoglutarate | intracellular | 1.1.1.286, 1.1.1.41 | CT0351 | -
R00621 | 2 H(+) + 2-oxoglutarate + Thiamine diphosphate <-> CO(2) + 3-Carboxy-1-hydroxypropyl-ThPP | intracellular | 1.2.4.2 | CT0162 or CT0163 or CT1298 or CT1961 | -
R03316 | [Dihydrolipoyllysine-residue succinyltransferase] S-succinyldihydrolipoyllysine + Thiamine diphosphate <-> 3-Carboxy-1-hydroxypropyl-ThPP + Enzyme N6-(lipoyl)lysine | intracellular | 1.2.4.2 | CT0162 or CT0163 or CT1298 or CT1961 | -
enzyme N6-(dihydrolipoyl)lysine:NAD+ oxidoreductase | H(+) + NADH(2-) + Enzyme N6-(lipoyl)lysine <-> dihydrolipoylprotein + NAD(+) | intracellular | 1.8.1.4 | CT1298 or CT1961 or CT0162 or CT0163 | -
succinyl-CoA:enzyme N6-(dihydrolipoyl)lysine S-succinyltransferase | dihydrolipoylprotein + succinyl-CoA(5-) <-> CoA + [Dihydrolipoyllysine-residue succinyltransferase] S-succinyldihydrolipoyllysine | intracellular | 2.3.1.61 | CT0162 or CT0163 or CT1298 or CT1961 | -
acetyl-CoA:enzyme N6-(dihydrolipoyl)lysine S-acetyltransferase | dihydrolipoylprotein + acetyl-CoA(4-) <-> CoA + [Dihydrolipoyllysine-residue acetyltransferase] S-acetyldihydrolipoyllysine | intracellular | 2.3.1.12 | CT1298 or CT1961 | -
R03270 | H(+) + [Dihydrolipoyllysine-residue acetyltransferase] S-acetyldihydrolipoyllysine + Thiamine diphosphate <-> 2-Hydroxyethyl-ThPP + Enzyme N6-(lipoyl)lysine | intracellular | 1.2.4.1 | CT1298 or CT1961 | -
pyruvate:thiamin diphosphate acetaldehydetransferase (decarboxylating) | H(+) + H(+) + pyruvate + Thiamine diphosphate <-> CO(2) + 2-Hydroxyethyl-ThPP | intracellular | 1.2.4.1, 2.2.1.6, 4.1.1.1 | CT0617 or CT0618 or CT1298 or CT1961 | -
GTP:oxaloacetate carboxy-lyase (adding GTP;phosphoenolpyruvate-forming) | H(+) + oxaloacetate + GTP <-> CO(2) + GDP(2-) + phosphoenolpyruvate | intracellular | 4.1.1.32 | CT2232 or CT1640 or MetaCyc_GHN0_1679_MONOMER or MetaCyc_GHN0_2280_MONOMER | -
ITP:oxaloacetate carboxy-lyase (adding ITP; phosphoenolpyruvate-forming) | H(+) + CO(2) + phosphoenolpyruvate + IDP <-> ITP(3-) + oxaloacetate | intracellular | 4.1.1.32, 4.1.1.49 | CT2232 or CT1640 | -
Succinate:CoA ligase (IDP-forming) | H(+) + phosphate + IDP + succinyl-CoA(5-) <-> CoA + succinate(2-) + ITP(3-) | intracellular | 6.2.1.4 | CT0269 or CT0380 | -
Succinate:CoA ligase (ADP-forming) | ADP + phosphate + succinyl-CoA(5-) <-> CoA + succinate(2-) + ATP | intracellular | 6.2.1.4, 6.2.1.5 | CT0269 or CT0380 | -
Succinate:CoA ligase (GDP-forming) | H(+) + CoA + succinate(2-) + GTP <-> GDP(2-) + phosphate + succinyl-CoA(5-) | intracellular | 6.2.1.4 | CT0269 or CT0380 | -
Succinate:ubiquinone oxidoreductase | succinate(2-) + Ubiquinone <-> Ubiquinol + fumarate(2-) | intracellular | 1.3.5.1 | CT2040 or CT2041 or CT2042 or CT2266 or CT2267 or CT2268 | -
(S)-malate hydro-lyase (fumarate-forming) | H2O + fumarate(2-) <-> (S)-malate | intracellular | 4.2.1.2 | CT0833 or MetaCyc_GHN0_869_MONOMER | -
(S)-malate:NAD+ oxidoreductase | H(+) + NADH(2-) + oxaloacetate <-> NAD(+) + (S)-malate | intracellular | 1.1.1.299, 1.1.1.37, 1.1.1.38 | CT1507 or MetaCyc_GHN0_1546_MONOMER | -
acetyl-CoA:oxaloacetate C-acetyltransferase [(pro-S)-carboxymethyl-forming, ADP-phosphorylating] | CoA + citrate + ATP <-> acetyl-CoA(4-) + oxaloacetate + ADP + phosphate | intracellular | 2.3.3.8, 4.1.3.6 | CT1088 or CT1089 or CT1834 | -
acetyl-CoA:oxaloacetate C-acetyltransferase (thioester-hydrolysing) | H2O + acetyl-CoA(4-) + oxaloacetate <-> H(+) + CoA + citrate | intracellular | 2.3.3.1, 2.3.3.3, 4.1.3.7 | CT1834 or CT1088 or CT1089 or MetaCyc_GHN0_1873_MONOMER | -
citrate hydro-lyase (cis-aconitate-forming) | H2O + cis-aconitate(3-) <-> citrate | intracellular | 4.2.1.3, 4.2.1.4 | CT0543 or MetaCyc_GHN0_564_MONOMER | -
pyruvate:ferredoxin 2-oxidoreductase (CoA-acetylating) | H(+) + CO(2) + reduced ferredoxin + acetyl-CoA(4-) <-> CoA + oxidized ferredoxin + pyruvate | intracellular | 1.2.7.-, 1.2.7.1 | CT1628 or CT1298 or CT1961 | -
Pyruvate:carbon-dioxide ligase (ADP-forming) | pyruvate + ATP + bicarbonate <-> H(+) + oxaloacetate + ADP + phosphate | intracellular | 6.4.1.1 | CT0834 | -
ATP:oxaloacetate carboxy-lyase (transphosphorylating;phosphoenolpyruvate-forming) | CO(2) + ADP + phosphoenolpyruvate <-> ATP + oxaloacetate | intracellular | 4.1.1.49 | CT1640 or CT2232 or MetaCyc_GHN0_1679_MONOMER | -
Isocitrate:NADP+ oxidoreductase | H(+) + oxalatosuccinate(3-) + NADPH <-> NADP(+) + isocitrate(3-) | intracellular | 1.1.1.42 | CT0351 | -
isocitrate hydro-lyase (cis-aconitate-forming) | H2O + cis-aconitate(3-) <-> isocitrate(3-) | intracellular | 4.2.1.3 | CT0543 | -